Inositol phosphate metabolism - Aeromonas hydrophila pc104A
KEGG pathway ahp00562
Organism: Aeromonas hydrophila pc104A (Prokaryotes > Bacteria > other Gammaproteobacteria > Aeromonas)
Genes are placed on KEGG's reference pathway by orthology. The organism may not use every step.
Class: Metabolism > Carbohydrate metabolism

[Reactions]
1D-myo-Inositol 3-phosphate => myo-Inositol. 1D-myo-Inositol 3-phosphate + H2O <=> myo-Inositol + Orthophosphate (R01187, EC 3.1.3.25). Catalysed by myo-inositol-1(or 4)-monophosphatase: V429_09740.
Inositol 1-phosphate => myo-Inositol. Inositol 1-phosphate + H2O <=> myo-Inositol + Orthophosphate (R01185, EC 3.1.3.25). Catalysed by myo-inositol-1(or 4)-monophosphatase: V429_09740.
myo-Inositol <=> 2,4,6/3,5-Pentahydroxycyclohexanone. myo-Inositol + NAD+ <=> 2,4,6/3,5-Pentahydroxycyclohexanone + NADH + H+ (R01183, EC 1.1.1.18). Catalysed by myo-inositol 2-dehydrogenase / D-chiro-inositol 1-dehydrogenase: V429_15295.
2,4,6/3,5-Pentahydroxycyclohexanone <=> 3D-3,5/4-Trihydroxycyclohexane-1,2-dione. 2,4,6/3,5-Pentahydroxycyclohexanone <=> 3D-3,5/4-Trihydroxycyclohexane-1,2-dione + H2O (R02782, EC 4.2.1.44). Catalysed by inosose dehydratase: V429_15265.
3D-3,5/4-Trihydroxycyclohexane-1,2-dione => 5-Deoxy-D-glucuronate. 3D-3,5/4-Trihydroxycyclohexane-1,2-dione + H2O <=> 5-Deoxy-D-glucuronate (R08603, EC 3.7.1.22). Catalysed by 3D-(3,5/4)-trihydroxycyclohexane-1,2-dione acylhydrolase (decyclizing): V429_15305.
5-Deoxy-D-glucuronate <=> 2-Deoxy-5-keto-D-gluconic acid (R08503, EC 5.3.1.30). Catalysed by 5-deoxy-glucuronate isomerase: V429_15260.
2-Deoxy-5-keto-D-gluconic acid => 2-Deoxy-5-keto-D-gluconic acid 6-phosphate. 2-Deoxy-5-keto-D-gluconic acid + ATP <=> 2-Deoxy-5-keto-D-gluconic acid 6-phosphate + ADP (R05661, EC 2.7.1.92). Catalysed by 5-dehydro-2-deoxygluconokinase: V429_15270.
3-Oxopropanoate => Acetyl-CoA. 3-Oxopropanoate + CoA + NAD+ <=> Acetyl-CoA + CO2 + NADH + H+ (R00705, EC 1.2.1.18, 1.2.1.27). Catalysed by malonate-semialdehyde dehydrogenase (acetylating) / methylmalonate-semialdehyde dehydrogenase: V429_13140, V429_15315.
3-Oxopropanoate => Acetyl-CoA. 3-Oxopropanoate + CoA + NADP+ <=> Acetyl-CoA + CO2 + NADPH + H+ (R00706, EC 1.2.1.18). Catalysed by malonate-semialdehyde dehydrogenase (acetylating) / methylmalonate-semialdehyde dehydrogenase: V429_13140, V429_15315.
Glycerone phosphate => D-Glyceraldehyde 3-phosphate. D-Glyceraldehyde 3-phosphate <=> Glycerone phosphate (R01015, EC 5.3.1.1). Catalysed by triosephosphate isomerase (TIM): V429_11385, V429_18380.
myo-Inositol 4-phosphate => myo-Inositol. myo-Inositol 4-phosphate + H2O <=> myo-Inositol + Orthophosphate (R01186, EC 3.1.3.25). Catalysed by myo-inositol-1(or 4)-monophosphatase: V429_09740.
1D-chiro-Inositol <=> 1-Keto-D-chiro-inositol. 1D-chiro-Inositol + NAD+ <=> 1-Keto-D-chiro-inositol + NADH + H+ (R09951, EC 1.1.1.369). Catalysed by myo-inositol 2-dehydrogenase / D-chiro-inositol 1-dehydrogenase: V429_15295.
